Folate biosynthesis in Lacticaseibacillus paracasei NRIC 1981
Subsystem of Lactobacillus paracasei NRIC 1981 (Tjmoutinho/Lactobacillus), a genome-scale metabolic model of Lacticaseibacillus paracasei NRIC 1981. It holds 4 reactions and 2 genes.
The model file names no subsystems; reactions are grouped by the subsystem or pathway that their identifiers have in BiGG, VMH, KEGG or MetaCyc, so a group may be only a fragment of its pathway.

1. 5,6,7,8-tetrahydrobiopterin:NAD+ oxidoreductase (rxn01313_c), EC 1.5.1.34, 1.6.99.7
   NADH + H+ + Dihydrobiopterin <-> NAD + Tetrahydrobiopterin  (cytosol)
   Genes: 1435040_._3_._peg_._1145

2. 5,6,7,8-tetrahydrobiopterin:NADP+ oxidoreductase (rxn01314_c), EC 1.5.1.34
   NADPH + H+ + Dihydrobiopterin <-> NADP + Tetrahydrobiopterin  (cytosol)
   Genes: 1435040_._3_._peg_._1145

3. 7,8-dihydropteroate:L-glutamate ligase (ADP-forming) (rxn01603_c), EC 6.3.2.12, 6.3.2.17
   ATP + L-Glutamate + Dihydropteroate -> ADP + Phosphate + H+ + Dihydrofolate  (cytosol)
   Genes: 1435040_._3_._peg_._521 and 1435040_._3_._peg_._521

4. Tetrahydrofolate:L-glutamate gamma-ligase (ADP-forming) (rxn00689_c), EC 6.3.2.17
   ATP + L-Glutamate + Tetrahydrofolate -> ADP + Phosphate + H+ + THF-L-glutamate  (cytosol)
   Genes: 1435040_._3_._peg_._521 and 1435040_._3_._peg_._521

Genes: 1435040_._3_._peg_._1145, 1435040_._3_._peg_._521